bg11-EX_photon_e478.046-treatment_5h_37.5Context_Model (extrevaro/e-merlin): Tyrosine, Tryptophan, and Phenylalanine Metabolism
Organism: an organism or community that the file does not name
19 reactions and 21 genes.
The model file names no subsystems; reactions are grouped by the subsystem or pathway that their identifiers have in BiGG, VMH, KEGG or MetaCyc, so a group may be only a fragment of its pathway.

1. Amidase (AMID3), EC 3.5.1.4
   H2O + Indole 3 acetamide C10H10N2O → Ammonium + Indole 3 acetate C10H8NO2  (cytosol)
   Genes: SGL_RS15160

2. Amidase (AMID2), EC 3.5.1.11, 3.5.1.4
   H2O + 2 Phenylacetamide C8H9NO → Ammonium + Phenylacetic acid  (cytosol)
   Genes: SGL_RS15160

3. 3-deoxy-D-arabino-heptulosonate 7-phosphate synthetase (DDPA), EC 2.5.1.54
   H2O + D-Erythrose 4-phosphate + Phosphoenolpyruvate → Phosphate + 2-Dehydro-3-deoxy-D-arabino-heptonate 7-phosphate  (cytosol)
   Genes: SGL_RS03435

4. 3-dehydroquinate synthase (DHQS), EC 4.2.3.4
   2-Dehydro-3-deoxy-D-arabino-heptonate 7-phosphate → Phosphate + 3-Dehydroquinate  (cytosol)
   Genes: SGL_RS09600

5. 3-dehydroquinate dehydratase, irreversible (DHQTi), EC 4.2.1.10
   3-Dehydroquinate → H2O + 3-Dehydroshikimate  (cytosol)
   Genes: SGL_RS06095

6. Shikimate dehydrogenase (SHK3Dr), EC 1.1.1.25, 1.1.1.282
   H+ + Nicotinamide adenine dinucleotide phosphate - reduced + 3-Dehydroshikimate → Nicotinamide adenine dinucleotide phosphate + Shikimate  (cytosol)
   Genes: SGL_RS17415

7. Shikimate kinase (SHKK), EC 2.7.1.71
   ATP C10H12N5O13P3 + Shikimate → ADP C10H12N5O10P2 + H+ + Shikimate 5-phosphate  (cytosol)
   Genes: SGL_RS03075

8. 3-phosphoshikimate 1-carboxyvinyltransferase (PSCVT), EC 2.5.1.19
   Phosphoenolpyruvate + Shikimate 5-phosphate → Phosphate + 5-O-(1-Carboxyvinyl)-3-phosphoshikimate  (cytosol)
   Genes: SGL_RS11755

9. Chorismate synthase (CHORS), EC 4.2.3.5
   5-O-(1-Carboxyvinyl)-3-phosphoshikimate → Phosphate + Chorismate  (cytosol)
   Genes: SGL_RS06190

10. Chorismate mutase (CHORM), EC 5.4.99.5
   Chorismate → Prephenate  (cytosol)
   Genes: SGL_RS15675

11. Prephenate dehydrogenase (PPND), EC 1.3.1.12
   Nicotinamide adenine dinucleotide + Prephenate → Nicotinamide adenine dinucleotide - reduced + 3-(4-Hydroxyphenyl)pyruvate + CO2  (cytosol)
   Genes: SGL_RS09070

12. Tyrosine transaminase (TYRTA), EC 2.6.1.1, 2.6.1.5, 2.6.1.57
   2-Oxoglutarate + L-Tyrosine ⇌ 3-(4-Hydroxyphenyl)pyruvate + L-Glutamate  (cytosol)
   Genes: SGL_RS08515 or SGL_RS13785 or SGL_RS16530

13. Phenylalanine transaminase (PHETA1), EC 2.6.1.1, 2.6.1.5, 2.6.1.57
   2-Oxoglutarate + L-Phenylalanine ⇌ L-Glutamate + Phenylpyruvate  (cytosol)
   Genes: SGL_RS08515 or SGL_RS13785 or SGL_RS16530

14. Prephenate dehydratase (PPNDH), EC 4.2.1.51, 4.2.1.91
   H+ + Prephenate → H2O + CO2 + Phenylpyruvate  (cytosol)
   Genes: SGL_RS03135

15. Anthranilate synthase (ANS), EC 4.1.3.27
   L-Glutamine + Chorismate → H+ + L-Glutamate + Pyruvate + Anthranilate  (cytosol)
   Genes: SGL_RS02440 and SGL_RS13880

16. Anthranilate phosphoribosyltransferase (ANPRT), EC 2.4.2.18
   5-Phospho-alpha-D-ribose 1-diphosphate + Anthranilate → Diphosphate + N-(5-Phospho-D-ribosyl)anthranilate  (cytosol)
   Genes: SGL_RS07485

17. Phosphoribosylanthranilate isomerase (irreversible) (PRAIi), EC 5.3.1.24
   N-(5-Phospho-D-ribosyl)anthranilate → 1-(2-Carboxyphenylamino)-1-deoxy-D-ribulose 5-phosphate  (cytosol)
   Genes: SGL_RS12060

18. Indole-3-glycerol-phosphate synthase (IGPS), EC 4.1.1.48
   H+ + 1-(2-Carboxyphenylamino)-1-deoxy-D-ribulose 5-phosphate → H2O + CO2 + C'-(3-Indolyl)-glycerol 3-phosphate  (cytosol)
   Genes: SGL_RS16890

19. Tryptophan synthase (indoleglycerol phosphate) (TRPS1), EC 4.2.1.20
   C'-(3-Indolyl)-glycerol 3-phosphate + L-Serine → H2O + Glyceraldehyde 3-phosphate + L-Tryptophan  (cytosol)
   Genes: SGL_RS03395 and SGL_RS16740